Glyoxylate and dicarboxylate metabolism in Enterococcus faecalis B878
Subsystem of AGORA2 Enterococcus faecalis B878, a genome-scale metabolic model of Enterococcus faecalis B878, version 2.01. It holds 3 reactions and 2 genes.

reaction | equation | compartment | EC | gene rule | PMID
Phosphoglycolate Phosphatase | 2-phosphonatoglycolate(3-) + Water -> glycolate + hydrogenphosphate | cytosol | 3.1.3.18 | SAY_RS20260 | -
tartronate semialdehyde reductase irreversible | 2-Hydroxy-3-oxopropanoate + proton + Nicotinamide adenine dinucleotide - reduced -> D-glycerate + Nicotinamide adenine dinucleotide | cytosol | - | SAY_RS16515 | -
tartronate semialdehyde reductase, NADP | 2-Hydroxy-3-oxopropanoate + proton + Nicotinamide adenine dinucleotide phosphate - reduced <-> D-glycerate + Nicotinamide adenine dinucleotide phosphate | cytosol | 1.1.1.60 | SAY_RS16515 | -

Genes: SAY_RS20260, SAY_RS16515